Tryptophan metabolism in Bifidobacterium longum
Subsystem of Bifidobacterium_longum_subsp__infantis_ATCC_15697_=_JCM_1222_SEED_model (Waschina/gapseqEval), a genome-scale metabolic model of Bifidobacterium longum. It holds 5 reactions and 3 genes.
The model file names no subsystems; reactions are grouped by the subsystem or pathway that their identifiers have in BiGG, VMH, KEGG or MetaCyc, so a group may be only a fragment of its pathway.

1. 5-Hydroxykynurenamine decarboxy-lyase (rxn03360_c0), EC 4.1.1.28
   CO2 + 5-Hydroxykynurenamine ⇌ H+ + 5-Hydroxykynurenine  (cytosol_0)
   Genes: fig|391904.5.peg.55 or fig|391904.5.peg.49

2. L-Tryptophan decarboxy-lyase (rxn00484_c0), EC 4.1.1.105, 4.1.1.28
   L-Tryptophan + H+ → CO2 + Tryptamine  (cytosol_0)
   Genes: fig|391904.5.peg.49 or fig|391904.5.peg.55

3. rxn03366 (rxn03366_c0), EC 1.2.1.-
   H2O + NADP + 5-(2'-Formylethyl)-4,6-dihydroxypicolinate ⇌ NADPH + 2 H+ + 5-(2'-Carboxyethyl)-4,6-dihydroxypicolinate  (cytosol_0)
   Genes: fig|391904.5.peg.167

4. rxn03365 (rxn03365_c0), EC 1.2.1.-
   H2O + NAD + 5-(2'-Formylethyl)-4,6-dihydroxypicolinate ⇌ NADH + 2 H+ + 5-(2'-Carboxyethyl)-4,6-dihydroxypicolinate  (cytosol_0)
   Genes: fig|391904.5.peg.167

5. 5-Hydroxy-L-tryptophan decarboxy-lyase (rxn01948_c0), EC 4.1.1.28
   H+ + 5-Hydroxy-L-tryptophan ⇌ CO2 + Serotonin  (cytosol_0)
   Genes: fig|391904.5.peg.55 or fig|391904.5.peg.49

Genes: fig|391904.5.peg.55, fig|391904.5.peg.49, fig|391904.5.peg.167